SRR9205720.asm1 (Gibbons-Lab/2021_microbiome_course_data): TCA cycle
Organism: an organism or community that the file does not name
5 reactions and 10 genes.
The model file names no subsystems; reactions are grouped by the subsystem or pathway that their identifiers have in BiGG, VMH, KEGG or MetaCyc, so a group may be only a fragment of its pathway.

1. FRD5, EC 1.3.99.1
   Fumarate + Menaquinol 6 => Menaquinone 6 + Succinate  (cytosol)
   MetaNetX MNXR99640

2. 2-oxoglutarate synthase (rev) (OOR3r), EC 1.2.7.3
   2-Oxoglutarate + CoA + Oxidized ferredoxin => H+ + CO2 + Reduced ferredoxin + Succinyl-CoA  (cytosol)
   Genes: k141_4_271 and k141_4_272
   MetaNetX MNXR102196

3. Pyruvate carboxylase (PC), EC 6.4.1.1
   ATP + Bicarbonate + Pyruvate => ADP + H+ + Oxaloacetate + Phosphate  (cytosol)
   Genes: k141_104_7 or k141_104_8 or k141_113_42 or k141_41_103 or k141_4_117 or (k141_104_8 and k141_113_42)
   Rhea 20844, 20845; KEGG R00344; MetaNetX MNXR102391

4. Pyruvate dehydrogenase (dihydrolipoamide dehydrogenase) reversible (PDHcr), EC 1.8.1.4
   Dihydrolipoamide + NAD+ => H+ + Lipoamide + NADH  (cytosol)
   Genes: k141_18_29 or k141_78_97 or k141_92_3
   Rhea 33059, 33060; KEGG R01698; MetaNetX MNXR100066

5. Oxoglutarate dehydrogenase (lipoamide) (AKGDa), EC 1.2.4.2
   2-Oxoglutarate + H+ + Lipoamide <=> CO2 + S Succinyldihydrolipoamide  (cytosol)
   MetaNetX MNXR95657

Genes: k141_4_271, k141_4_272, k141_104_7, k141_104_8, k141_113_42, k141_41_103, k141_4_117, k141_18_29, k141_78_97, k141_92_3